Transport reactions in Homo sapiens (part 8 of 19)
Subsystem of Generic genome-scale metabolic model of Homo sapiens (saracardoso/Metabolic_Models), a genome-scale metabolic model of Homo sapiens. It holds 4035 reactions and 586 genes.

1226. HMR_5652
   methionine [extracellular] + Na+ [extracellular] + phenylalanine [cytosol] -> methionine [cytosol] + Na+ [cytosol] + phenylalanine [extracellular]
   Genes: SLC7A6 or SLC7A5
   Evidence: PMID 14770309, 14770310

1227. HMR_5681
   methionine [cytosol] + Na+ [extracellular] + phenylalanine [extracellular] -> methionine [extracellular] + Na+ [cytosol] + phenylalanine [cytosol]
   Genes: SLC7A6
   Evidence: PMID 14770309, 14770310

1228. HMR_5653
   methionine [extracellular] + Na+ [extracellular] + tyrosine [cytosol] -> methionine [cytosol] + Na+ [cytosol] + tyrosine [extracellular]
   Genes: SLC7A6 or SLC7A5
   Evidence: PMID 14770309, 14770310

1229. HMR_5696
   methionine [cytosol] + Na+ [extracellular] + tyrosine [extracellular] -> methionine [extracellular] + Na+ [cytosol] + tyrosine [cytosol]
   Genes: SLC7A6
   Evidence: PMID 14770309, 14770310

1230. HMR_5655
   leucine [cytosol] + methionine [extracellular] + Na+ [extracellular] -> leucine [extracellular] + methionine [cytosol] + Na+ [cytosol]
   Genes: SLC7A6 or SLC7A5
   Evidence: PMID 14770309, 14770310

1231. HMR_5725
   leucine [extracellular] + Na+ [extracellular] + serine [cytosol] -> leucine [cytosol] + Na+ [cytosol] + serine [extracellular]
   Genes: SLC7A6
   Evidence: PMID 14770309, 14770310

1232. HMR_5640
   leucine [cytosol] + Na+ [extracellular] + serine [extracellular] -> leucine [extracellular] + Na+ [cytosol] + serine [cytosol]
   Genes: SLC7A6 or SLC7A5
   Evidence: PMID 14770309, 14770310

1233. HMR_5726
   leucine [extracellular] + methionine [cytosol] + Na+ [extracellular] -> leucine [cytosol] + methionine [extracellular] + Na+ [cytosol]
   Genes: SLC7A6
   Evidence: PMID 14770309, 14770310

1234. HMR_5670
   leucine [cytosol] + Na+ [extracellular] + tryptophan [extracellular] -> leucine [extracellular] + Na+ [cytosol] + tryptophan [cytosol]
   Genes: SLC7A6 or SLC7A5
   Evidence: PMID 14770309, 14770310

1235. HMR_5727
   leucine [extracellular] + Na+ [extracellular] + tryptophan [cytosol] -> leucine [cytosol] + Na+ [cytosol] + tryptophan [extracellular]
   Genes: SLC7A6
   Evidence: PMID 14770309, 14770310

1236. HMR_5685
   leucine [cytosol] + Na+ [extracellular] + phenylalanine [extracellular] -> leucine [extracellular] + Na+ [cytosol] + phenylalanine [cytosol]
   Genes: SLC7A6
   Evidence: PMID 14770309, 14770310

1237. HMR_5728
   leucine [extracellular] + Na+ [extracellular] + phenylalanine [cytosol] -> leucine [cytosol] + Na+ [cytosol] + phenylalanine [extracellular]
   Genes: SLC7A6
   Evidence: PMID 14770309, 14770310

1238. HMR_5700
   leucine [cytosol] + Na+ [extracellular] + tyrosine [extracellular] -> leucine [extracellular] + Na+ [cytosol] + tyrosine [cytosol]
   Genes: SLC7A6
   Evidence: PMID 14770309, 14770310

1239. HMR_5729
   leucine [extracellular] + Na+ [extracellular] + tyrosine [cytosol] -> leucine [cytosol] + Na+ [cytosol] + tyrosine [extracellular]
   Genes: SLC7A6
   Evidence: PMID 14770309, 14770310

1240. HMR_5746
   leucine [cytosol] + Na+ [extracellular] + proline [extracellular] -> leucine [extracellular] + Na+ [cytosol] + proline [cytosol]
   Genes: SLC7A6
   Evidence: PMID 14770309, 14770310

1241. HMR_5731
   leucine [extracellular] + Na+ [extracellular] + proline [cytosol] -> leucine [cytosol] + Na+ [cytosol] + proline [extracellular]
   Genes: SLC7A6
   Evidence: PMID 14770309, 14770310

1242. HMR_5776
   leucine [cytosol] + Na+ [extracellular] + valine [extracellular] -> leucine [extracellular] + Na+ [cytosol] + valine [cytosol]
   Genes: SLC7A6
   Evidence: PMID 14770309, 14770310

1243. HMR_5733
   leucine [extracellular] + Na+ [extracellular] + valine [cytosol] -> leucine [cytosol] + Na+ [cytosol] + valine [extracellular]
   Genes: SLC7A6
   Evidence: PMID 14770309, 14770310

1244. HMR_5791
   leucine [cytosol] + Na+ [extracellular] + threonine [extracellular] -> leucine [extracellular] + Na+ [cytosol] + threonine [cytosol]
   Genes: SLC7A6
   Evidence: PMID 14770309, 14770310

1245. HMR_5734
   leucine [extracellular] + Na+ [extracellular] + threonine [cytosol] -> leucine [cytosol] + Na+ [cytosol] + threonine [extracellular]
   Genes: SLC7A6
   Evidence: PMID 14770309, 14770310

1246. HMR_5916
   leucine [cytosol] + lysine [extracellular] -> leucine [extracellular] + lysine [cytosol]
   Genes: SLC7A9 and SLC7A6 and SLC3A1
   Evidence: PMID 14770309, 14770310

1247. HMR_5872
   leucine [extracellular] + lysine [cytosol] + Na+ [extracellular] -> leucine [cytosol] + lysine [extracellular] + Na+ [cytosol]
   Genes: SLC7A6
   Evidence: PMID 14770309, 14770310

1248. HMR_5948
   leucine [cytosol] + ornithine [extracellular] -> leucine [extracellular] + ornithine [cytosol]
   Genes: SLC7A9 and SLC7A6 and SLC3A1
   Evidence: PMID 14770309, 14770310

1249. HMR_5874
   leucine [extracellular] + Na+ [extracellular] + ornithine [cytosol] -> leucine [cytosol] + Na+ [cytosol] + ornithine [extracellular]
   Genes: SLC7A6
   Evidence: PMID 14770309, 14770310

1250. HMR_5109
   leucine [cytosol] + H+ [inner mitochondria] -> H+ [mitochondria] + leucine [mitochondria]

1251. Transport of L-Leucine, Mitochondrial, EC 1.1.1.28
   leucine [cytosol] <-> leucine [mitochondria]
   Evidence: PMID 11004451

1252. Transport of 3, 4-Dihydroxy-L-Phenylalanine by Lat1 in Association with 4F2Hc, Across the Apical Surface of the Membranes
   L-dopa [extracellular] + leucine [cytosol] -> L-dopa [cytosol] + leucine [extracellular]
   Genes: SLC7A5 and SLC3A2
   Evidence: PMID 19035290, 12634921, 11901210

1253. HMR_8081
   L-dopa [cytosol] <-> L-dopa [extracellular]
   Genes: SLC16A10

1254. HMR_9595
   chloride [extracellular] + leucine [extracellular] + 2 Na+ [extracellular] -> chloride [cytosol] + leucine [cytosol] + 2 Na+ [cytosol]
   Genes: SLC6A9 or SLC6A14

1255. Transport of L-Cystine in Exchange of L-Leucine by B0, +At Transporter
   cystine [extracellular] + leucine [cytosol] -> cystine [cytosol] + leucine [extracellular]
   Genes: SLC7A9 and SLC3A1
   Evidence: PMID 10958334, 19184091, 18195088, 11546643

1256. Transport of L-Kynurenine, EC 5.1.3.1
   leucine [cytosol] + kynurenine [extracellular] <-> kynurenine [cytosol] + leucine [extracellular]
   Genes: SLC43A1

1257. Transport of L-Kynurenine
   kynurenine [extracellular] <-> kynurenine [cytosol]
   Genes: SLC43A1 or SLC43A2

1258. Transport of L-Kynurenine
   phenylalanine [cytosol] + kynurenine [extracellular] <-> kynurenine [cytosol] + phenylalanine [extracellular]
   Genes: SLC7A8

1259. HMR_5082
   phenylalanine [cytosol] <-> phenylalanine [extracellular]
   Genes: (SLC7A8 and SLC3A2) or SLC7A2 or SLC7A5 or SLC16A10 or SLC36A1 or SLC7A1 or SLC43A1 or SLC7A7 or SLC7A3 or SLC43A2
   Evidence: PMID 12930836, 16288981, 911815, 10049700, 10574970, 11389679, 11557028, 11564694, 12824232, 14574404

1260. HMR_5319
   Na+ [extracellular] + phenylalanine [extracellular] -> Na+ [cytosol] + phenylalanine [cytosol]
   Genes: SLC7A2 or SLC38A1 or SLC38A2 or SLC38A4 or SLC7A1 or SLC7A3 or SLC6A19 or SLC6A14

1261. HMR_5502
   phenylalanine [cytosol] + serine [extracellular] <-> phenylalanine [extracellular] + serine [cytosol]
   Genes: SLC7A5
   Evidence: PMID 14770309, 14770310

1262. HMR_5523
   phenylalanine [cytosol] + tryptophan [extracellular] <-> phenylalanine [extracellular] + tryptophan [cytosol]
   Genes: SLC7A5
   Evidence: PMID 14770309, 14770310

1263. HMR_5533
   phenylalanine [cytosol] + tyrosine [extracellular] <-> phenylalanine [extracellular] + tyrosine [cytosol]
   Genes: SLC7A5 or ABCA1
   Evidence: PMID 14770309, 14770310

1264. HMR_5536
   phenylalanine [cytosol] + proline [extracellular] <-> phenylalanine [extracellular] + proline [cytosol]
   Genes: SLC7A5 or ABCA1
   Evidence: PMID 14770309, 14770310

1265. HMR_5538
   phenylalanine [cytosol] + valine [extracellular] <-> phenylalanine [extracellular] + valine [cytosol]
   Genes: SLC7A5 or ABCA1
   Evidence: PMID 14770309, 14770310

1266. HMR_5539
   phenylalanine [cytosol] + threonine [extracellular] <-> phenylalanine [extracellular] + threonine [cytosol]
   Genes: SLC7A5 or ABCA1
   Evidence: PMID 14770309, 14770310

1267. HMR_5680
   Na+ [extracellular] + phenylalanine [extracellular] + serine [cytosol] -> Na+ [cytosol] + phenylalanine [cytosol] + serine [extracellular]
   Genes: SLC7A6
   Evidence: PMID 14770309, 14770310

1268. HMR_5637
   Na+ [extracellular] + phenylalanine [cytosol] + serine [extracellular] -> Na+ [cytosol] + phenylalanine [extracellular] + serine [cytosol]
   Genes: SLC7A6 or SLC7A5
   Evidence: PMID 14770309, 14770310

1269. HMR_5682
   Na+ [extracellular] + phenylalanine [extracellular] + tryptophan [cytosol] -> Na+ [cytosol] + phenylalanine [cytosol] + tryptophan [extracellular]
   Genes: SLC7A6
   Evidence: PMID 14770309, 14770310

1270. HMR_5667
   Na+ [extracellular] + phenylalanine [cytosol] + tryptophan [extracellular] -> Na+ [cytosol] + phenylalanine [extracellular] + tryptophan [cytosol]
   Genes: SLC7A6 or SLC7A5
   Evidence: PMID 14770309, 14770310

1271. HMR_5683
   Na+ [extracellular] + phenylalanine [extracellular] + tyrosine [cytosol] -> Na+ [cytosol] + phenylalanine [cytosol] + tyrosine [extracellular]
   Genes: SLC7A6
   Evidence: PMID 14770309, 14770310

1272. HMR_5698
   Na+ [extracellular] + phenylalanine [cytosol] + tyrosine [extracellular] -> Na+ [cytosol] + phenylalanine [extracellular] + tyrosine [cytosol]
   Genes: SLC7A6
   Evidence: PMID 14770309, 14770310

1273. HMR_5686
   Na+ [extracellular] + phenylalanine [extracellular] + proline [cytosol] -> Na+ [cytosol] + phenylalanine [cytosol] + proline [extracellular]
   Genes: SLC7A6
   Evidence: PMID 14770309, 14770310

1274. HMR_5743
   Na+ [extracellular] + phenylalanine [cytosol] + proline [extracellular] -> Na+ [cytosol] + phenylalanine [extracellular] + proline [cytosol]
   Genes: SLC7A6
   Evidence: PMID 14770309, 14770310

1275. HMR_5688
   Na+ [extracellular] + phenylalanine [extracellular] + valine [cytosol] -> Na+ [cytosol] + phenylalanine [cytosol] + valine [extracellular]
   Genes: SLC7A6
   Evidence: PMID 14770309, 14770310

1276. HMR_5773
   Na+ [extracellular] + phenylalanine [cytosol] + valine [extracellular] -> Na+ [cytosol] + phenylalanine [extracellular] + valine [cytosol]
   Genes: SLC7A6
   Evidence: PMID 14770309, 14770310

1277. HMR_5689
   Na+ [extracellular] + phenylalanine [extracellular] + threonine [cytosol] -> Na+ [cytosol] + phenylalanine [cytosol] + threonine [extracellular]
   Genes: SLC7A6
   Evidence: PMID 14770309, 14770310

1278. HMR_5788
   Na+ [extracellular] + phenylalanine [cytosol] + threonine [extracellular] -> Na+ [cytosol] + phenylalanine [extracellular] + threonine [cytosol]
   Genes: SLC7A6
   Evidence: PMID 14770309, 14770310

1279. HMR_5857
   lysine [cytosol] + Na+ [extracellular] + phenylalanine [extracellular] -> lysine [extracellular] + Na+ [cytosol] + phenylalanine [cytosol]
   Genes: SLC7A6
   Evidence: PMID 14770309, 14770310

1280. HMR_5910
   lysine [extracellular] + serine [cytosol] -> lysine [cytosol] + serine [extracellular]
   Genes: SLC7A9 and SLC7A6 and SLC3A1
   Evidence: PMID 14770309, 14770310

1281. HMR_5842
   lysine [cytosol] + Na+ [extracellular] + serine [extracellular] -> lysine [extracellular] + Na+ [cytosol] + serine [cytosol]
   Genes: SLC7A6 or SLC3A1 or SLC7A7
   Evidence: PMID 14770309, 14770310

1282. HMR_5911
   lysine [extracellular] + methionine [cytosol] -> lysine [cytosol] + methionine [extracellular]
   Genes: SLC7A9 and SLC7A6 and SLC3A1
   Evidence: PMID 14770309, 14770310

1283. HMR_5847
   lysine [cytosol] + methionine [extracellular] + Na+ [extracellular] -> lysine [extracellular] + methionine [cytosol] + Na+ [cytosol]
   Genes: SLC7A6
   Evidence: PMID 14770309, 14770310

1284. HMR_5912
   lysine [extracellular] + tryptophan [cytosol] -> lysine [cytosol] + tryptophan [extracellular]
   Genes: SLC7A9 and SLC7A6 and SLC3A1
   Evidence: PMID 14770309, 14770310

1285. HMR_5852
   lysine [cytosol] + Na+ [extracellular] + tryptophan [extracellular] -> lysine [extracellular] + Na+ [cytosol] + tryptophan [cytosol]
   Genes: SLC7A6
   Evidence: PMID 14770309, 14770310

1286. HMR_5913
   lysine [extracellular] + phenylalanine [cytosol] -> lysine [cytosol] + phenylalanine [extracellular]
   Genes: SLC7A9 and SLC7A6 and SLC3A1
   Evidence: PMID 14770309, 14770310

1287. HMR_5862
   lysine [cytosol] + Na+ [extracellular] + tyrosine [extracellular] -> lysine [extracellular] + Na+ [cytosol] + tyrosine [cytosol]
   Genes: SLC7A6
   Evidence: PMID 14770309, 14770310

1288. HMR_5914
   lysine [extracellular] + tyrosine [cytosol] -> lysine [cytosol] + tyrosine [extracellular]
   Genes: SLC7A9 and SLC7A6 and SLC3A1
   Evidence: PMID 14770309, 14770310

1289. HMR_5877
   lysine [cytosol] + Na+ [extracellular] + proline [extracellular] -> lysine [extracellular] + Na+ [cytosol] + proline [cytosol]
   Genes: SLC7A6
   Evidence: PMID 14770309, 14770310

1290. HMR_5917
   lysine [extracellular] + proline [cytosol] -> lysine [cytosol] + proline [extracellular]
   Genes: SLC7A9 and SLC7A6 and SLC3A1
   Evidence: PMID 14770309, 14770310

1291. HMR_5887
   lysine [cytosol] + Na+ [extracellular] + valine [extracellular] -> lysine [extracellular] + Na+ [cytosol] + valine [cytosol]
   Genes: SLC7A6
   Evidence: PMID 14770309, 14770310

1292. HMR_5919
   lysine [extracellular] + valine [cytosol] -> lysine [cytosol] + valine [extracellular]
   Genes: SLC7A9 and SLC7A6 and SLC3A1
   Evidence: PMID 14770309, 14770310

1293. HMR_5892
   lysine [cytosol] + Na+ [extracellular] + threonine [extracellular] -> lysine [extracellular] + Na+ [cytosol] + threonine [cytosol]
   Genes: SLC7A6
   Evidence: PMID 14770309, 14770310

1294. HMR_5920
   lysine [extracellular] + threonine [cytosol] -> lysine [cytosol] + threonine [extracellular]
   Genes: SLC7A9 and SLC7A6 and SLC3A1
   Evidence: PMID 14770309, 14770310

1295. HMR_6302
   lysine [cytosol] + ornithine [mitochondria] + H+ [inner mitochondria] -> H+ [mitochondria] + lysine [mitochondria] + ornithine [cytosol]
   Genes: SLC25A15 or SLC25A2
   Evidence: PMID 14598172

1296. HMR_6301
   lysine [mitochondria] + ornithine [cytosol] + H+ [inner mitochondria] -> H+ [mitochondria] + lysine [cytosol] + ornithine [mitochondria]
   Genes: SLC25A15 or SLC25A2
   Evidence: PMID 14598172

1297. HMR_8016
   lysine [cytosol] -> lysine [peroxisome]

1298. HMR_8918
   lysine [cytosol] <-> lysine [nucleus]

1299. HMR_5105
   H+ [cytosol] + ornithine [mitochondria] -> H+ [mitochondria] + ornithine [cytosol]
   Genes: SLC25A15 or SLC25A2
   Evidence: PMID 14598172, 8132483

1300. HMR_5864
   Na+ [extracellular] + ornithine [cytosol] + tyrosine [extracellular] -> Na+ [cytosol] + ornithine [extracellular] + tyrosine [cytosol]
   Genes: SLC7A6
   Evidence: PMID 14770309, 14770310

1301. HMR_5944
   ornithine [extracellular] + tryptophan [cytosol] -> ornithine [cytosol] + tryptophan [extracellular]
   Genes: SLC7A9 and SLC7A6 and SLC3A1
   Evidence: PMID 14770309, 14770310

1302. HMR_5879
   Na+ [extracellular] + ornithine [cytosol] + proline [extracellular] -> Na+ [cytosol] + ornithine [extracellular] + proline [cytosol]
   Genes: SLC7A6
   Evidence: PMID 14770309, 14770310

1303. HMR_5945
   ornithine [extracellular] + phenylalanine [cytosol] -> ornithine [cytosol] + phenylalanine [extracellular]
   Genes: SLC7A9 and SLC7A6 and SLC3A1
   Evidence: PMID 14770309, 14770310

1304. HMR_5889
   Na+ [extracellular] + ornithine [cytosol] + valine [extracellular] -> Na+ [cytosol] + ornithine [extracellular] + valine [cytosol]
   Genes: SLC7A6
   Evidence: PMID 14770309, 14770310

1305. HMR_5946
   ornithine [extracellular] + tyrosine [cytosol] -> ornithine [cytosol] + tyrosine [extracellular]
   Genes: SLC7A9 and SLC7A6 and SLC3A1
   Evidence: PMID 14770309, 14770310

1306. HMR_5894
   Na+ [extracellular] + ornithine [cytosol] + threonine [extracellular] -> Na+ [cytosol] + ornithine [extracellular] + threonine [cytosol]
   Genes: SLC7A6
   Evidence: PMID 14770309, 14770310

1307. HMR_5949
   ornithine [extracellular] + proline [cytosol] -> ornithine [cytosol] + proline [extracellular]
   Genes: SLC7A9 and SLC7A6 and SLC3A1
   Evidence: PMID 14770309, 14770310

1308. HMR_5527
   proline [cytosol] + tryptophan [extracellular] <-> proline [extracellular] + tryptophan [cytosol]
   Genes: SLC7A5 or ABCA1
   Evidence: PMID 14770309, 14770310

1309. HMR_5544
   proline [cytosol] + tyrosine [extracellular] <-> proline [extracellular] + tyrosine [cytosol]
   Genes: SLC7A5
   Evidence: PMID 14770309, 14770310

1310. HMR_5564
   proline [cytosol] + valine [extracellular] <-> proline [extracellular] + valine [cytosol]
   Genes: SLC7A5
   Evidence: PMID 14770309, 14770310

1311. HMR_5565
   proline [cytosol] + threonine [extracellular] <-> proline [extracellular] + threonine [cytosol]
   Genes: SLC7A5
   Evidence: PMID 14770309, 14770310

1312. HMR_5740
   Na+ [extracellular] + proline [extracellular] + serine [cytosol] -> Na+ [cytosol] + proline [cytosol] + serine [extracellular]
   Genes: SLC7A6
   Evidence: PMID 14770309, 14770310

1313. HMR_5641
   Na+ [extracellular] + proline [cytosol] + serine [extracellular] -> Na+ [cytosol] + proline [extracellular] + serine [cytosol]
   Genes: SLC7A6 or SLC7A5
   Evidence: PMID 14770309, 14770310

1314. HMR_5741
   methionine [cytosol] + Na+ [extracellular] + proline [extracellular] -> methionine [extracellular] + Na+ [cytosol] + proline [cytosol]
   Genes: SLC7A6
   Evidence: PMID 14770309, 14770310

1315. HMR_5656
   methionine [extracellular] + Na+ [extracellular] + proline [cytosol] -> methionine [cytosol] + Na+ [cytosol] + proline [extracellular]
   Genes: SLC7A6 or SLC7A5
   Evidence: PMID 14770309, 14770310

1316. HMR_5771
   methionine [cytosol] + Na+ [extracellular] + valine [extracellular] -> methionine [extracellular] + Na+ [cytosol] + valine [cytosol]
   Genes: SLC7A6
   Evidence: PMID 14770309, 14770310

1317. HMR_5658
   methionine [extracellular] + Na+ [extracellular] + valine [cytosol] -> methionine [cytosol] + Na+ [cytosol] + valine [extracellular]
   Genes: SLC7A6 or SLC7A5
   Evidence: PMID 14770309, 14770310

1318. HMR_5786
   methionine [cytosol] + Na+ [extracellular] + threonine [extracellular] -> methionine [extracellular] + Na+ [cytosol] + threonine [cytosol]
   Genes: SLC7A6
   Evidence: PMID 14770309, 14770310

1319. HMR_5659
   methionine [extracellular] + Na+ [extracellular] + threonine [cytosol] -> methionine [cytosol] + Na+ [cytosol] + threonine [extracellular]
   Genes: SLC7A6 or SLC7A5
   Evidence: PMID 14770309, 14770310

1320. HMR_5112
   methionine [cytosol] -> methionine [mitochondria]
   Evidence: PMID 911815, 12930836, 16288981

1321. HMR_5091
   threonine [extracellular] -> threonine [cytosol]
   Genes: (SLC7A8 and SLC3A2) or SLC7A2 or SLC7A5 or SLC36A1 or SLC7A10 or SLC7A1 or SLC43A1 or SLC7A7 or SLC7A3 or SLC43A2
   Evidence: PMID 12930836, 16288981, 911815, 10049700, 10574970, 11389679, 11557028, 11564694, 12824232, 14574404

1322. HMR_5509
   serine [cytosol] + threonine [extracellular] <-> serine [extracellular] + threonine [cytosol]
   Genes: SLC7A5
   Evidence: PMID 14770309, 14770310

1323. HMR_5079
   serine [extracellular] -> serine [cytosol]
   Genes: (SLC7A8 and SLC3A2) or SLC7A2 or SLC7A5 or SLC36A1 or SLC7A10 or SLC7A1 or SLC43A1 or SLC7A7 or SLC7A3 or SLC43A2
   Evidence: PMID 12930836, 16288981, 911815, 10049700, 10574970, 11389679, 11557028, 11564694, 12824232, 14574404

1324. HMR_5501
   serine [cytosol] + tryptophan [extracellular] <-> serine [extracellular] + tryptophan [cytosol]
   Genes: SLC7A5
   Evidence: PMID 14770309, 14770310

1325. HMR_5503
   serine [cytosol] + tyrosine [extracellular] <-> serine [extracellular] + tyrosine [cytosol]
   Genes: SLC7A5
   Evidence: PMID 14770309, 14770310

1326. HMR_5508
   serine [cytosol] + valine [extracellular] <-> serine [extracellular] + valine [cytosol]
   Genes: SLC7A5
   Evidence: PMID 14770309, 14770310

1327. HMR_5636
   Na+ [extracellular] + serine [extracellular] + tryptophan [cytosol] -> Na+ [cytosol] + serine [cytosol] + tryptophan [extracellular]
   Genes: SLC7A6 or SLC7A5
   Evidence: PMID 14770309, 14770310

1328. HMR_5665
   Na+ [extracellular] + serine [cytosol] + tryptophan [extracellular] -> Na+ [cytosol] + serine [extracellular] + tryptophan [cytosol]
   Genes: SLC7A6 or SLC7A5
   Evidence: PMID 14770309, 14770310

1329. HMR_5638
   Na+ [extracellular] + serine [extracellular] + tyrosine [cytosol] -> Na+ [cytosol] + serine [cytosol] + tyrosine [extracellular]
   Genes: SLC7A6 or SLC7A5
   Evidence: PMID 14770309, 14770310

1330. HMR_5695
   Na+ [extracellular] + serine [cytosol] + tyrosine [extracellular] -> Na+ [cytosol] + serine [extracellular] + tyrosine [cytosol]
   Genes: SLC7A6
   Evidence: PMID 14770309, 14770310

1331. HMR_5643
   Na+ [extracellular] + serine [extracellular] + valine [cytosol] -> Na+ [cytosol] + serine [cytosol] + valine [extracellular]
   Genes: SLC7A6 or SLC7A5
   Evidence: PMID 14770309, 14770310

1332. HMR_5770
   Na+ [extracellular] + serine [cytosol] + valine [extracellular] -> Na+ [cytosol] + serine [extracellular] + valine [cytosol]
   Genes: SLC7A6
   Evidence: PMID 14770309, 14770310

1333. HMR_5644
   Na+ [extracellular] + serine [extracellular] + threonine [cytosol] -> Na+ [cytosol] + serine [cytosol] + threonine [extracellular]
   Genes: SLC7A6 or SLC1A5 or SLC1A4
   Evidence: PMID 14770309, 14770310

1334. HMR_5785
   Na+ [extracellular] + serine [cytosol] + threonine [extracellular] -> Na+ [cytosol] + serine [extracellular] + threonine [cytosol]
   Genes: SLC7A6 or SLC1A5 or SLC1A4
   Evidence: PMID 14770309, 14770310

1335. HMR_6374
   H+ [extracellular] + serine [extracellular] -> H+ [cytosol] + serine [cytosol]
   Genes: SLC36A1 or SLC36A4 or SLC36A3 or SLC36A2
   Evidence: PMID 12748860

1336. HMR_8687
   cystine [extracellular] + serine [cytosol] -> cystine [cytosol] + serine [extracellular]
   Genes: SLC7A9 and SLC7A6 and SLC3A1

1337. HMR_6375
   Na+ [extracellular] + serine [extracellular] -> Na+ [cytosol] + serine [cytosol]
   Genes: SLC6A15 or SLC38A1 or SLC38A2 or SLC38A4 or SLC6A19 or SLC6A14
   Evidence: PMID 12845534, 10823827, 11452978, 15632147

1338. HMR_5114
   serine [cytosol] -> serine [mitochondria]
   Genes: SFXN1 or SFXN3
   Evidence: PMID 30442778

1339. HMR_4468
   serine [cytosol] <-> serine [peroxisome]

1340. HMR_6381
   H+ [cytosol] + Na+ [extracellular] + serine [extracellular] -> H+ [extracellular] + Na+ [cytosol] + serine [cytosol]
   Genes: SLC38A5 or SLC38A1 or SLC38A2 or SLC38A4 or SLC6A14
   Evidence: PMID 12845534

1341. HMR_8735
   H+ [cytosol] + 2 Na+ [extracellular] + serine [extracellular] -> H+ [extracellular] + 2 Na+ [cytosol] + serine [cytosol]
   Genes: SLC38A5

1342. HMR_9600
   chloride [extracellular] + 2 Na+ [extracellular] + serine [extracellular] -> chloride [cytosol] + 2 Na+ [cytosol] + serine [cytosol]
   Genes: SLC6A9 or SLC6A14

1343. Serine Transport by B0At3
   chloride [extracellular] + Na+ [extracellular] + serine [extracellular] -> chloride [cytosol] + Na+ [cytosol] + serine [cytosol]
   Genes: CLTRN and SLC6A18

1344. HMR_5530
   threonine [cytosol] + tryptophan [extracellular] <-> threonine [extracellular] + tryptophan [cytosol]
   Genes: SLC7A5 or ABCA1
   Evidence: PMID 14770309, 14770310

1345. HMR_5326
   Na+ [extracellular] + threonine [extracellular] -> Na+ [cytosol] + threonine [cytosol]
   Genes: SLC6A15 or SLC38A1 or SLC38A2 or SLC38A4 or SLC6A14
   Evidence: PMID 12845534, 10823827, 11452978, 15632147

1346. HMR_5547
   threonine [cytosol] + tyrosine [extracellular] <-> threonine [extracellular] + tyrosine [cytosol]
   Genes: SLC7A5 or SLC4A5
   Evidence: PMID 14770309, 14770310

1347. HMR_5572
   threonine [cytosol] + valine [extracellular] <-> threonine [extracellular] + valine [cytosol]
   Genes: SLC7A5
   Evidence: PMID 14770309, 14770310

1348. HMR_5787
   Na+ [extracellular] + threonine [extracellular] + tryptophan [cytosol] -> Na+ [cytosol] + threonine [cytosol] + tryptophan [extracellular]
   Genes: SLC7A6
   Evidence: PMID 14770309, 14770310

1349. HMR_5674
   Na+ [extracellular] + threonine [cytosol] + tryptophan [extracellular] -> Na+ [cytosol] + threonine [extracellular] + tryptophan [cytosol]
   Genes: SLC7A6 or SLC7A5
   Evidence: PMID 14770309, 14770310

1350. HMR_5789
   Na+ [extracellular] + threonine [extracellular] + tyrosine [cytosol] -> Na+ [cytosol] + threonine [cytosol] + tyrosine [extracellular]
   Genes: SLC7A6
   Evidence: PMID 14770309, 14770310

1351. HMR_5704
   Na+ [extracellular] + threonine [cytosol] + tyrosine [extracellular] -> Na+ [cytosol] + threonine [extracellular] + tyrosine [cytosol]
   Genes: SLC7A6
   Evidence: PMID 14770309, 14770310

1352. HMR_5792
   Na+ [extracellular] + proline [cytosol] + threonine [extracellular] -> Na+ [cytosol] + proline [extracellular] + threonine [cytosol]
   Genes: SLC7A6
   Evidence: PMID 14770309, 14770310

1353. HMR_5742
   Na+ [extracellular] + proline [extracellular] + tryptophan [cytosol] -> Na+ [cytosol] + proline [cytosol] + tryptophan [extracellular]
   Genes: SLC7A6
   Evidence: PMID 14770309, 14770310

1354. HMR_5671
   Na+ [extracellular] + proline [cytosol] + tryptophan [extracellular] -> Na+ [cytosol] + proline [extracellular] + tryptophan [cytosol]
   Genes: SLC7A6 or SLC7A5
   Evidence: PMID 14770309, 14770310

1355. HMR_5744
   Na+ [extracellular] + proline [extracellular] + tyrosine [cytosol] -> Na+ [cytosol] + proline [cytosol] + tyrosine [extracellular]
   Genes: SLC7A6
   Evidence: PMID 14770309, 14770310

1356. HMR_5701
   Na+ [extracellular] + proline [cytosol] + tyrosine [extracellular] -> Na+ [cytosol] + proline [extracellular] + tyrosine [cytosol]
   Genes: SLC7A6
   Evidence: PMID 14770309, 14770310

1357. HMR_5748
   Na+ [extracellular] + proline [extracellular] + valine [cytosol] -> Na+ [cytosol] + proline [cytosol] + valine [extracellular]
   Genes: SLC7A6
   Evidence: PMID 14770309, 14770310

1358. HMR_5777
   Na+ [extracellular] + proline [cytosol] + valine [extracellular] -> Na+ [cytosol] + proline [extracellular] + valine [cytosol]
   Genes: SLC7A6
   Evidence: PMID 14770309, 14770310

1359. HMR_5749
   Na+ [extracellular] + proline [extracellular] + threonine [cytosol] -> Na+ [cytosol] + proline [cytosol] + threonine [extracellular]
   Genes: SLC7A6
   Evidence: PMID 14770309, 14770310

1360. HMR_4963
   glutamate [mitochondria] + proline [cytosol] -> glutamate [cytosol] + proline [mitochondria]
   Evidence: PMID 11004451, 8898903

1361. HMR_4931
   cystine [extracellular] + glutamate [cytosol] -> cystine [cytosol] + glutamate [extracellular]
   Genes: SLC7A11 and SLC3A2
   Evidence: PMID 14770309, 14770310

1362. HMR_4932
   glutamate [extracellular] + H+ [extracellular] + K+ [cytosol] + 3 Na+ [extracellular] -> glutamate [cytosol] + H+ [cytosol] + K+ [extracellular] + 3 Na+ [cytosol]
   Genes: SLC1A3 or SLC1A6 or SLC1A1 or SLC1A2 or SLC1A7
   Evidence: PMID 14530974

1363. HMR_5332
   ATP [cytosol] + glutamate [cytosol] + H2O [cytosol] -> ADP [cytosol] + glutamate [extracellular] + H+ [cytosol] + Pi [cytosol]
   Genes: SLC17A6 or SLC17A7 or SLC17A8

1364. HMR_5330
   glutamate [extracellular] + Na+ [extracellular] -> glutamate [cytosol] + Na+ [cytosol]
   Genes: SLC1A3 or SLC1A6 or SLC1A1 or SLC1A2 or SLC1A7 or SLC6A19 or SLC25A20
   Evidence: PMID 10823827

1365. HMR_3825
   aspartate [mitochondria] + glutamate [cytosol] + H+ [inner mitochondria] -> aspartate [cytosol] + glutamate [mitochondria] + H+ [mitochondria]
   Genes: SLC25A13 or SLC25A12
   Evidence: PMID 14598172, 18406340

1366. HMR_9737
   aspartate [cytosol] -> aspartate [extracellular]

1367. HMR_5328
   aspartate [extracellular] + Na+ [extracellular] -> aspartate [cytosol] + Na+ [cytosol]
   Genes: SLC1A3 or SLC1A6 or SLC1A1 or SLC1A2 or SLC25A20
   Evidence: PMID 10823827

1368. HMR_3863
   3-sulfinoalanine [cytosol] + aspartate [mitochondria] <-> 3-sulfinoalanine [mitochondria] + aspartate [cytosol]
   Genes: SLC25A13 or SLC25A12

1369. HMR 3864
   3-sulfinoalanine [mitochondria] + glutamate [cytosol] + H+ [inner mitochondria] -> 3-sulfinoalanine [cytosol] + glutamate [mitochondria] + H+ [mitochondria]
   Genes: SLC25A13 or SLC25A12

1370. HMR_5447
   aspartate [extracellular] + H+ [extracellular] + K+ [cytosol] + 3 Na+ [extracellular] -> aspartate [cytosol] + H+ [cytosol] + K+ [extracellular] + 3 Na+ [cytosol]
   Genes: SLC1A3 or SLC1A6 or SLC1A1 or SLC1A2 or SLC1A7
   Evidence: PMID 14530974

1371. Aspartate Intake by System Asct-1 Transporter
   aspartate [extracellular] + Na+ [extracellular] + proline [cytosol] -> aspartate [cytosol] + Na+ [cytosol] + proline [extracellular]
   Genes: SLC1A4
   Evidence: PMID 14502423, 11824937

1372. HMR_6373
   H+ [extracellular] + proline [extracellular] -> H+ [cytosol] + proline [cytosol]
   Genes: SLC36A1 or SLC36A4 or SLC36A3 or SLC36A2
   Evidence: PMID 12748860

1373. HMR_5125
   proline [cytosol] + H+ [inner mitochondria] -> H+ [mitochondria] + proline [mitochondria]
   Evidence: PMID 11004451

1374. HMR_5126
   proline [mitochondria] + H+ [inner mitochondria] -> H+ [mitochondria] + proline [cytosol]

1375. Transport of L-Proline   via Proton Symport, Reversible, Lysosomal, EC 1.14.11.2
   H+ [lysosome] + proline [lysosome] <-> H+ [cytosol] + proline [cytosol]
   Genes: SLC36A1
   Evidence: PMID 11390972, 11959859

1376. Transport of L-Proline, Mitochondrial, EC 1.5.99.8
   proline [cytosol] -> proline [mitochondria]

1377. Glutamate Intake by System Asct-1 Transporter
   glutamate [extracellular] + Na+ [extracellular] + proline [cytosol] -> glutamate [cytosol] + Na+ [cytosol] + proline [extracellular]
   Genes: SLC1A4
   Evidence: PMID 14502423, 11824937

1378. HMR_5122
   glutamate [cytosol] + H+ [cytosol] -> glutamate [mitochondria] + H+ [mitochondria]
   Genes: SLC25A22 or SLC25A18
   Evidence: PMID 14598172, 8132483

1379. HMR_8888
   glutamate [cytosol] <-> glutamate [endoplasmic reticulum]

1380. Orotate-Glutamate Antiport, EC 3.1.1.31
   glutamate [cytosol] + orotate [extracellular] <-> glutamate [extracellular] + orotate [cytosol]
   Genes: SLC22A7

1381. Glutamate Transport by B0At3
   chloride [extracellular] + glutamate [extracellular] + Na+ [extracellular] -> chloride [cytosol] + glutamate [cytosol] + Na+ [cytosol]
   Genes: CLTRN and SLC6A18

1382. HMR_4875
   orotate [cytosol] <-> orotate [extracellular]
   Evidence: PMID 7419607

1383. Orotate Transporter
   H+ [extracellular] + orotate [extracellular] -> H+ [cytosol] + orotate [cytosol]
   Evidence: PMID 21749716

1384. HMR_8938
   2 Na+ [extracellular] + proline [extracellular] -> 2 Na+ [cytosol] + proline [cytosol]
   Genes: SLC6A7

1385. HMR 9617
   chloride [extracellular] + Na+ [extracellular] + proline [extracellular] -> chloride [cytosol] + Na+ [cytosol] + proline [cytosol]
   Genes: SLC6A7

1386. Transport of L-Proline by the Apical Imino Amino Acid Transporters
   chloride [extracellular] + 2 Na+ [extracellular] + proline [extracellular] -> chloride [cytosol] + 2 Na+ [cytosol] + proline [cytosol]
   Genes: CLTRN and SLC6A20
   Evidence: PMID 19657969, 15632147, 18195088, 18400692

1387. HMR_5794
   Na+ [extracellular] + threonine [extracellular] + valine [cytosol] -> Na+ [cytosol] + threonine [cytosol] + valine [extracellular]
   Genes: SLC7A6
   Evidence: PMID 14770309, 14770310

1388. HMR_5779
   Na+ [extracellular] + threonine [cytosol] + valine [extracellular] -> Na+ [cytosol] + threonine [extracellular] + valine [cytosol]
   Genes: SLC7A6
   Evidence: PMID 14770309, 14770310

1389. Transport of L-Threonine by Atb0 Transporter
   chloride [extracellular] + 2 Na+ [extracellular] + threonine [extracellular] -> chloride [cytosol] + 2 Na+ [cytosol] + threonine [cytosol]
   Genes: SLC6A14
   Evidence: PMID 18195088

1390. HMR_5952
   ornithine [extracellular] + threonine [cytosol] -> ornithine [cytosol] + threonine [extracellular]
   Genes: SLC7A9 and SLC7A6 and SLC3A1
   Evidence: PMID 14770309, 14770310

1391. HMR_5117
   threonine [cytosol] -> threonine [mitochondria]
   Evidence: PMID 911815, 12930836, 16288981

1392. HMR_5089
   valine [cytosol] <-> valine [extracellular]
   Genes: (SLC7A8 and SLC3A2) or SLC7A2 or SLC7A5 or SLC36A1 or SLC7A1 or SLC43A1 or SLC7A7 or SLC7A3 or SLC43A2
   Evidence: PMID 12930836, 16288981, 911815, 10049700, 10574970, 11389679, 11557028, 11564694, 12824232, 14574404

1393. HMR_5314
   Na+ [extracellular] + valine [extracellular] -> Na+ [cytosol] + valine [cytosol]
   Genes: SLC6A15 or SLC6A19 or SLC6A14
   Evidence: PMID 12930836, 17322374

1394. HMR_5529
   tryptophan [cytosol] + valine [extracellular] <-> tryptophan [extracellular] + valine [cytosol]
   Genes: SLC7A5 or ABCA1
   Evidence: PMID 14770309, 14770310

1395. HMR_5080
   tryptophan [cytosol] <-> tryptophan [extracellular]
   Genes: (SLC7A8 and SLC3A2) or SLC7A2 or SLC7A5 or SLC16A10 or SLC36A1 or SLC7A1 or SLC43A1 or SLC7A7 or SLC7A3 or SLC43A2
   Evidence: PMID 12930836, 16288981, 911815, 10049700, 10574970, 11389679, 11557028, 11564694, 12824232, 14574404

1396. HMR_5317
   Na+ [extracellular] + tryptophan [extracellular] -> Na+ [cytosol] + tryptophan [cytosol]
   Genes: SLC6A19 or SLC6A14

1397. HMR_5524
   tryptophan [cytosol] + tyrosine [extracellular] <-> tryptophan [extracellular] + tyrosine [cytosol]
   Genes: SLC7A5
   Evidence: PMID 14770309, 14770310

1398. HMR_5668
   Na+ [extracellular] + tryptophan [extracellular] + tyrosine [cytosol] -> Na+ [cytosol] + tryptophan [cytosol] + tyrosine [extracellular]
   Genes: SLC7A6 or SLC7A5
   Evidence: PMID 14770309, 14770310

1399. HMR_5697
   Na+ [extracellular] + tryptophan [cytosol] + tyrosine [extracellular] -> Na+ [cytosol] + tryptophan [extracellular] + tyrosine [cytosol]
   Genes: SLC7A6
   Evidence: PMID 14770309, 14770310

1400. HMR_5673
   Na+ [extracellular] + tryptophan [extracellular] + valine [cytosol] -> Na+ [cytosol] + tryptophan [cytosol] + valine [extracellular]
   Genes: SLC7A6 or SLC7A5
   Evidence: PMID 14770309, 14770310

1401. HMR_5772
   Na+ [extracellular] + tryptophan [cytosol] + valine [extracellular] -> Na+ [cytosol] + tryptophan [extracellular] + valine [cytosol]
   Genes: SLC7A6
   Evidence: PMID 14770309, 14770310

1402. Transport of L-Tryptophan by Atb0 Transporter
   chloride [extracellular] + 2 Na+ [extracellular] + tryptophan [extracellular] -> chloride [cytosol] + 2 Na+ [cytosol] + tryptophan [cytosol]
   Genes: SLC6A14
   Evidence: PMID 18195088

1403. Transport of 3-Hydroxy-L-Kynurenine
   tryptophan [cytosol] + 3-hydroxy-L-kynurenine [extracellular] <-> 3-hydroxy-L-kynurenine [cytosol] + tryptophan [extracellular]
   Genes: SLC7A5

1404. Tyrptophan Transport by B0At3
   chloride [extracellular] + Na+ [extracellular] + tryptophan [extracellular] -> chloride [cytosol] + Na+ [cytosol] + tryptophan [cytosol]
   Genes: CLTRN and SLC6A18

1405. HMR_5546
   tyrosine [cytosol] + valine [extracellular] <-> tyrosine [extracellular] + valine [cytosol]
   Genes: SLC7A5
   Evidence: PMID 14770309, 14770310

1406. HMR_5074
   tyrosine [cytosol] <-> tyrosine [extracellular]
   Genes: (SLC7A8 and SLC3A2) or SLC7A2 or SLC7A5 or SLC16A10 or SLC36A1 or SLC7A1 or SLC43A1 or SLC7A7 or SLC7A3 or SLC43A2
   Evidence: PMID 12930836, 16288981, 911815, 10049700, 10574970, 11389679, 11557028, 11564694, 12824232, 14574404

1407. HMR_5318
   Na+ [extracellular] + tyrosine [extracellular] -> Na+ [cytosol] + tyrosine [cytosol]
   Genes: SLC6A19 or SLC6A14

1408. HMR_5774
   Na+ [extracellular] + tyrosine [cytosol] + valine [extracellular] -> Na+ [cytosol] + tyrosine [extracellular] + valine [cytosol]
   Genes: SLC7A6
   Evidence: PMID 14770309, 14770310

1409. HMR_5703
   Na+ [extracellular] + tyrosine [extracellular] + valine [cytosol] -> Na+ [cytosol] + tyrosine [cytosol] + valine [extracellular]
   Genes: SLC7A6
   Evidence: PMID 14770309, 14770310

1410. HMR_5099
   tyrosine [cytosol] + H+ [inner mitochondria] -> H+ [mitochondria] + tyrosine [mitochondria]
   Evidence: PMID 12930836, 16288981, 911815, 10049700, 10574970, 11389679, 11557028, 11564694, 12824232, 14574404

1411. Vesicular Transport
   tyrosine [cytosol] -> tyrosine [mitochondria]
   Evidence: PMID 10049700, 10574970, 11389679, 11557028, 11564694, 12824232, 12930836, 14574404, 16288981, 911815

1412. HMR_9598
   chloride [extracellular] + 2 Na+ [extracellular] + valine [extracellular] -> chloride [cytosol] + 2 Na+ [cytosol] + valine [cytosol]
   Genes: SLC6A9 or SLC6A14

1413. HMR_5951
   ornithine [extracellular] + valine [cytosol] -> ornithine [cytosol] + valine [extracellular]
   Genes: SLC7A9 and SLC7A6 and SLC3A1
   Evidence: PMID 14770309, 14770310

1414. Valine Transport by B0At3
   chloride [extracellular] + Na+ [extracellular] + valine [extracellular] -> chloride [cytosol] + Na+ [cytosol] + valine [cytosol]
   Genes: CLTRN and SLC6A18

1415. HMR_5118
   valine [cytosol] + H+ [inner mitochondria] -> H+ [mitochondria] + valine [mitochondria]

1416. Valine Reversible Mitochondrial Transport
   valine [cytosol] <-> valine [mitochondria]
   Evidence: PMID 11004451

1417. Transport of L-Tyrosine by Atb0 Transporter
   chloride [extracellular] + 2 Na+ [extracellular] + tyrosine [extracellular] -> chloride [cytosol] + 2 Na+ [cytosol] + tyrosine [cytosol]
   Genes: SLC6A14
   Evidence: PMID 18195088